Inositol phosphate metabolism in Escherichia coli ARS4 2123
Subsystem of AGORA2 Escherichia coli ARS4 2123, a genome-scale metabolic model of Escherichia coli ARS4 2123, version 2.01. It holds 11 reactions and 10 genes.

1. 1-Phosphatidyl-1D-Myo-Inositol-3, 4-Bisphosphate 4-Phosphohydrolase, EC 3.1.3.66
   Water + 1-phosphatidyl-1D-myo-inositol 3,4-bisphosphate(5-) => 1-phosphatidyl-1D-myo-inositol 3-phosphate(3-) + hydrogenphosphate  (cytosol)
   Genes: ECARS42123_RS01415

2. Inositol-1, 4, 5-Trisphosphate 3-Kinase
   ATP + 1D-myo-inositol 1,4,5-trisphosphate(6-) => ADP + proton + 1D-myo-inositol 1,3,4,5-tetrakisphosphate(8-)  (cytosol)
   Genes: WP_000570566.1 or ECARS42123_RS18265

3. Inositol-1, 3, 4, 5-Trisphosphate 5-Phosphatase
   Water + 1D-myo-inositol 1,3,4,5-tetrakisphosphate(8-) => 1D-myo-inositol 1,3,4-trisphosphate(6-) + hydrogenphosphate  (cytosol)
   Genes: WP_000589422.1

4. Inositol-1, 4, 5-Trisphosphate 5-Phosphatase
   Water + 1D-myo-inositol 1,4,5-trisphosphate(6-) => (1R,2R,3R,4R,5R,6S)-2,3,5,6-tetrahydroxy-4-(phosphonatooxy)cyclohexyl phosphate + hydrogenphosphate  (cytosol)
   Genes: WP_000589422.1

5. Myo-Inositol 1-Phosphatase, EC 3.1.3.25
   Water + 1D-myo-inositol 1-phosphate(2-) => myo-inositol + hydrogenphosphate  (cytosol)
   Genes: ECARS42123_RS09495

6. Inositol-3, 4-Bisphosphate 4-Phosphatase, EC 3.1.3.66
   Water + 1D-myo-Inositol 3,4-bisphosphate => 1D-myo-inositol 3-phosphate(2-) + hydrogenphosphate  (cytosol)
   Genes: ECARS42123_RS01415

7. Myo-Inositol 3-Phosphatase, EC 3.1.3.25
   Water + 1D-myo-inositol 3-phosphate(2-) => myo-inositol + hydrogenphosphate  (cytosol)
   Genes: ECARS42123_RS09495

8. Myo-Inositol 4-Phosphatase, EC 3.1.3.25
   Water + 1D-myo-inositol 4-phosphate(2-) => myo-inositol + hydrogenphosphate  (cytosol)
   Genes: ECARS42123_RS09495

9. myo-Inositol-hexakisphosphate 6-phosphohydrolase
   Water + myo-inositol hexakisphosphate(12-) <=> myo-inositol 1,3,4,5,6-pentakisphosphate(10-) + hydrogenphosphate  (cytosol)
   Genes: ECARS42123_RS22800 or WP_001132962.1

10. Phosphatidylinositol-3,4,5-trisphosphate 3-phosphohydrolase
   Water + 1-phosphatidyl-1D-myo-inositol 3,4,5-trisphosphate(7-) <=> phosphatidylinositol 4,5-bisphosphate + hydrogenphosphate  (cytosol)
   Genes: WP_000491487.1

11. ATP:1-phosphatidyl-1D-myo-inositol-4-phosphate 5-phosphotransferase
   ATP + 1-phosphatidyl-1D-myo-inositol 4-phosphate(3-) <=> ADP + proton + phosphatidylinositol 4,5-bisphosphate  (cytosol)
   Genes: WP_000193378.1 or WP_000818618.1